Fatty acid biosynthesis in Prevotella amnii DSM 23384 = JCM 14753
Subsystem of 1122979.3 (emmamglass/bacterialvaginosis_interactions), a genome-scale metabolic model of Prevotella amnii DSM 23384 = JCM 14753. It holds 38 reactions and 19 genes.
The model file names no subsystems; reactions are grouped by the subsystem or pathway that their identifiers have in BiGG, VMH, KEGG or MetaCyc, so a group may be only a fragment of its pathway.
Gene identifiers with a prefix, such as pje:CRM71_11890, appear to be sequence matches in KEGG and can belong to other species.

- R-3-hydroxypalmitoyl-acyl-carrierprotein- + NADP + 2 H+ <=> 3-oxohexadecanoyl-acp + NADPH in the cytosol. (3R)-3-Hydroxypalmitoyl-[acyl-carrier-protein]:NADP+ oxidoreductase (EC 1.1.1.100, 2.3.1.85, 2.3.1.86), encoded by pje:CRM71_11890 or vpn:A21D_00579 or poc:NCTC13071_02106 or anp:FK178_04620.
- Myristoyl-ACP + Malonyl-acyl-carrierprotein- <=> CO2 + 3-oxohexadecanoyl-acp + ACP in the cytosol. 3-oxoacyl-[acyl-carrier-protein] synthase (EC 2.3.1.179, 2.3.1.180, 2.3.1.41), encoded by pje:CRM71_11830 or aok:A3BBH6_12050 or pfus:ADJ77_06470 or pje:CRM71_11840 or pje:CRM71_11885.
- Butyryl-ACP + Malonyl-acyl-carrierprotein- <=> CO2 + 3-Oxohexanoyl-[acp] + ACP in the cytosol. 3-oxo-hexanoyl-[acyl-carrier protein] synthase (EC 2.3.1.179, 2.3.1.180, 2.3.1.41), encoded by pje:CRM71_11830 or aok:A3BBH6_12050 or pfus:ADJ77_06470 or pje:CRM71_11840 or pje:CRM71_11885.
- D-3-Hydroxyhexanoyl-[acp] + NADP <=> 3-Oxohexanoyl-[acp] + NADPH in the cytosol. 3-Hydroxyhexanoyl-[Acyl-Carrier Protein] Reductase (EC 1.1.1.100, 2.3.1.85, 2.3.1.86), encoded by pje:CRM71_11890 or vpn:A21D_00579 or poc:NCTC13071_02106 or anp:FK178_04620.
- Octanoyl-ACP + Malonyl-acyl-carrierprotein- <=> CO2 + 3-oxodecanoyl-acp + ACP in the cytosol. 3-oxo-decanoyl-[acyl-carrier protein] synthase (EC 2.3.1.179, 2.3.1.180, 2.3.1.41), encoded by pje:CRM71_11830 or aok:A3BBH6_12050 or pfus:ADJ77_06470 or pje:CRM71_11840 or pje:CRM71_11885.
- (R)-3-Hydroxydecanoyl-[acyl-carrier protein] + NADP <=> 3-oxodecanoyl-acp + NADPH + H+ in the cytosol. (3R)-3-Hydroxydecanoyl-[acyl-carrier-protein]:NADP+ oxidoreductase (EC 1.1.1.100, 2.3.1.85, 2.3.1.86), encoded by pje:CRM71_11890 or vpn:A21D_00579 or poc:NCTC13071_02106 or anp:FK178_04620.
- Dodecanoyl-ACP + Malonyl-acyl-carrierprotein- <=> CO2 + 3-oxotetradecanoyl-acp + ACP in the cytosol. Beta-Ketoacyl-Acp Synthetase (EC 2.3.1.179, 2.3.1.180, 2.3.1.41), encoded by pje:CRM71_11830 or aok:A3BBH6_12050 or pfus:ADJ77_06470 or pje:CRM71_11840 or pje:CRM71_11885.
- HMA + NADP <=> 3-oxotetradecanoyl-acp + NADPH in the cytosol. 3-Oxo-Meristoyl-[Acyl-Carrier Protein] Reductase (EC 1.1.1.100, 2.3.1.85, 2.3.1.86), encoded by pje:CRM71_11890 or vpn:A21D_00579 or poc:NCTC13071_02106 or anp:FK178_04620.
- Hexanoyl-ACP + H+ + Malonyl-acyl-carrierprotein- <=> CO2 + 3-oxooctanoyl-acp + ACP in the cytosol. 3-oxo-octanoyl-[acyl-carrier protein] synthase (EC 2.3.1.179, 2.3.1.180, 2.3.1.41), encoded by pje:CRM71_11830 or aok:A3BBH6_12050 or pfus:ADJ77_06470 or pje:CRM71_11840 or pje:CRM71_11885.
- (R)-3-Hydroxyoctanoyl-[acyl-carrier protein] + NADP <=> 3-oxooctanoyl-acp + NADPH + H+ in the cytosol. (3R)-3-Hydroxyoctanoyl-[acyl-carrier-protein]:NADP+ oxidoreductase (EC 1.1.1.100, 2.3.1.85, 2.3.1.86), encoded by pje:CRM71_11890 or vpn:A21D_00579 or poc:NCTC13071_02106 or anp:FK178_04620.
- Acetyl-ACP + Malonyl-acyl-carrierprotein- <=> CO2 + Acetoacetyl-ACP + ACP in the cytosol. Acetoacetyl-[Acyl-Carrier Protein] Synthase (EC 2.3.1.179, 2.3.1.180, 2.3.1.41), encoded by pje:CRM71_11830 or aok:A3BBH6_12050 or pfus:ADJ77_06470 or pje:CRM71_11840 or pje:CRM71_11885.
- (R)-3-Hydroxybutanoyl-[acyl-carrier protein] + NADP <=> Acetoacetyl-ACP + NADPH in the cytosol. (3R)-3-Hydroxybutanoyl-[acyl-carrier protein]:NADP+ oxidoreductase (EC 1.1.1.100, 2.3.1.85, 2.3.1.86), encoded by pje:CRM71_11890 or vpn:A21D_00579 or poc:NCTC13071_02106 or anp:FK178_04620.
- Decanoyl-ACP + Malonyl-acyl-carrierprotein- <=> CO2 + 3-oxododecanoyl-acp + ACP in the cytosol. 3-oxo-dodecanoyl-[acyl-carrier protein] synthase (EC 2.3.1.179, 2.3.1.180, 2.3.1.41), encoded by pje:CRM71_11830 or aok:A3BBH6_12050 or pfus:ADJ77_06470 or pje:CRM71_11840 or pje:CRM71_11885.
- D-3-Hydroxydodecanoyl-[acp] + NADP <=> 3-oxododecanoyl-acp + NADPH in the cytosol. 3-Oxo-Dodecanoyl-[Acyl-Carrier Protein] Reductase (EC 1.1.1.100, 2.3.1.85, 2.3.1.86), encoded by pje:CRM71_11890 or vpn:A21D_00579 or poc:NCTC13071_02106 or anp:FK178_04620.
- hexadecanoyl-acp + H+ + Malonyl-acyl-carrierprotein- <=> 3-Oxostearoyl-[acp] + CO2 + ACP in the cytosol. 3-Oxoacyl-[Acyl-Carrier-Protein] Synthase Homolog (EC 2.3.1.-, 2.3.1.179, 2.3.1.41), encoded by pje:CRM71_11830 or aok:A3BBH6_12050 or pfus:ADJ77_06470 or pje:CRM71_11840 or pje:CRM71_11885.
- Malonyl-CoA + H+ + ACP <=> CoA + Malonyl-acyl-carrierprotein- in the cytosol. FabD (EC 2.3.1.39, 2.3.1.85, 2.3.1.86), encoded by pmz:HMPREF0659_A6909.
- Palmitate + ATP + CoA => PPi + AMP + H+ + Palmitoyl-CoA in the cytosol. Acyl-Coenzyme A Ligase (EC 6.2.1.3), encoded by ipo:Ilyop_2170 or bgm:CAL15_20670 or poc:NCTC13071_01094 or pmz:HMPREF0659_A6701 or pdn:HMPREF9137_0351.
- (R)-3-Hydroxyoctanoyl-[acyl-carrier protein] <=> (2E)-Octenoyl-[acp] + H2O in the cytosol. Fatty-Acid Synthase (EC 2.3.1.85, 2.3.1.86, 4.2.1.58), encoded by cgn:OK18_06145 or poc:NCTC13071_01083 or pdn:HMPREF9137_0004.
- NADPH + H+ + (2E)-Octenoyl-[acp] <=> NADP + Octanoyl-ACP in the cytosol. Enoyl-[Acyl-Carrier-Protein] Reductase (Nadph) (N-C8:0) (EC 1.3.1.10, 1.3.1.39, 2.3.1.85), encoded by pdn:HMPREF9137_0362.
- NAD + Octanoyl-ACP <=> NADH + H+ + (2E)-Octenoyl-[acp] in the cytosol. Trans Oct-2-Enoyl-[Acp] Reductase (EC 1.3.1.9, 2.3.1.86), encoded by pdn:HMPREF9137_0362.
- D-3-Hydroxyhexanoyl-[acp] <=> (2E)-Hexenoyl-[acp] + H2O in the cytosol. Fatty-Acid Synthase (EC 2.3.1.85, 2.3.1.86, 4.2.1.58), encoded by cgn:OK18_06145 or poc:NCTC13071_01083 or pdn:HMPREF9137_0004.
- NADPH + H+ + (2E)-Hexenoyl-[acp] <=> NADP + Hexanoyl-ACP in the cytosol. Enoyl-[Acyl-Carrier-Protein] Reductase (Nadph) (N-C6:0) (EC 1.3.1.10, 1.3.1.39, 2.3.1.85), encoded by pdn:HMPREF9137_0362.
- NAD + Hexanoyl-ACP <=> NADH + H+ + (2E)-Hexenoyl-[acp] in the cytosol. Trans Hex-2-Enoyl-[Acp]-Reductase (EC 1.3.1.9, 2.3.1.86), encoded by pdn:HMPREF9137_0362.
- (R)-3-Hydroxydecanoyl-[acyl-carrier protein] <=> (2E)-Decenoyl-[acp] + H2O + H+ in the cytosol. Fatty-Acid Synthase (EC 2.3.1.85, 2.3.1.86, 4.2.1.58), encoded by cgn:OK18_06145 or poc:NCTC13071_01083 or pdn:HMPREF9137_0004.
- NAD + Decanoyl-ACP <=> NADH + 2 H+ + (2E)-Decenoyl-[acp] in the cytosol. 2enoyl-acp reductase (c10:0) (EC 1.3.1.9, 2.3.1.86), encoded by pdn:HMPREF9137_0362.
- NADPH + 2 H+ + (2E)-Decenoyl-[acp] <=> NADP + Decanoyl-ACP in the cytosol. Enoyl-[Acyl-Carrier-Protein] Reductase (Nadph) (N-C10:0) (EC 1.3.1.10, 2.3.1.85), encoded by pdn:HMPREF9137_0362.
- (R)-3-Hydroxybutanoyl-[acyl-carrier protein] <=> But-2-enoyl-[acyl-carrier protein] + H2O in the cytosol. Crotonoyl-[Acyl-Carrier-Protein] Hydratase (EC 4.2.1.58), encoded by cgn:OK18_06145 or poc:NCTC13071_01083 or pdn:HMPREF9137_0004.
- NAD + Butyryl-ACP <=> NADH + 2 H+ + But-2-enoyl-[acyl-carrier protein] in the cytosol. 2enoyl-acp reductase (c4:0) (EC 1.3.1.9, 2.3.1.86), encoded by pdn:HMPREF9137_0362.
- NADPH + 2 H+ + But-2-enoyl-[acyl-carrier protein] <=> NADP + Butyryl-ACP in the cytosol. Enoyl-[Acyl-Carrier-Protein] Reductase (Nadph) (N-C4:0) (EC 1.3.1.10), encoded by pdn:HMPREF9137_0362.
- D-3-Hydroxydodecanoyl-[acp] <=> (2E)-Dodecenoyl-[acp] + H2O in the cytosol. Fatty-Acid Synthase (EC 2.3.1.85, 2.3.1.86, 4.2.1.58), encoded by cgn:OK18_06145 or poc:NCTC13071_01083 or pdn:HMPREF9137_0004.
- NAD + Dodecanoyl-ACP <=> NADH + 2 H+ + (2E)-Dodecenoyl-[acp] in the cytosol. Trans Dodec-2-Enoyl-[Acp] Reductase (EC 1.3.1.9, 2.3.1.86), encoded by pdn:HMPREF9137_0362.
- NADPH + 2 H+ + (2E)-Dodecenoyl-[acp] <=> NADP + Dodecanoyl-ACP in the cytosol. Enoyl-[Acyl-Carrier-Protein] Reductase (Nadph) (N-C12:0) (EC 1.3.1.10, 1.3.1.39, 2.3.1.85), encoded by pdn:HMPREF9137_0362.
- HMA <=> (2E)-Tetradecenoyl-[acp] + H2O in the cytosol. Fatty-Acid Synthase (EC 2.3.1.85, 2.3.1.86, 4.2.1.59), encoded by cgn:OK18_06145 or poc:NCTC13071_01083 or pdn:HMPREF9137_0004.
- NAD + Myristoyl-ACP <=> NADH + 2 H+ + (2E)-Tetradecenoyl-[acp] in the cytosol. C-acyltransferase(decarboxylating, oxoacyl- and enoyl-reducing) (EC 1.3.1.9, 2.3.1.86), encoded by pdn:HMPREF9137_0362.
- NADP + Myristoyl-ACP <=> NADPH + 2 H+ + (2E)-Tetradecenoyl-[acp] in the cytosol. C-acyltransferase(decarboxylating, oxoacyl- and enoyl-reducing and (EC 1.3.1.10, 2.3.1.85), encoded by pdn:HMPREF9137_0362.
- 2 H+ + R-3-hydroxypalmitoyl-acyl-carrierprotein- <=> (2E)-Hexadecenoyl-[acp] + H2O in the cytosol. Fatty-Acid Synthase (EC 2.3.1.85, 2.3.1.86, 4.2.1.61), encoded by cgn:OK18_06145 or poc:NCTC13071_01083 or pdn:HMPREF9137_0004.
- NADPH + H+ + (2E)-Hexadecenoyl-[acp] <=> NADP + hexadecanoyl-acp in the cytosol. Hexadecanoyl-[Acyl-Carrier Protein:Malonyl-Coa (EC 1.3.1.10, 2.3.1.85), encoded by pdn:HMPREF9137_0362.
- NAD + hexadecanoyl-acp <=> NADH + H+ + (2E)-Hexadecenoyl-[acp] in the cytosol. 2enoyl-acp reductase (c16:0) (EC 1.3.1.9, 2.3.1.86), encoded by pdn:HMPREF9137_0362.

Genes: pje:CRM71_11890, vpn:A21D_00579, poc:NCTC13071_02106, anp:FK178_04620, ipo:Ilyop_2170, bgm:CAL15_20670, poc:NCTC13071_01094, pmz:HMPREF0659_A6701, pdn:HMPREF9137_0351, cgn:OK18_06145, poc:NCTC13071_01083, pdn:HMPREF9137_0004, pje:CRM71_11830, aok:A3BBH6_12050, pfus:ADJ77_06470, pje:CRM71_11840, pje:CRM71_11885, pmz:HMPREF0659_A6909, pdn:HMPREF9137_0362